R Group Synthesis in an organism or community that the file does not name
Subsystem of iCHO3K_cho_prod_generic_unblocked (LewisLabUCSD/iCHO3K), a genome-scale metabolic model of an organism or community that the file does not name. It holds 50 reactions.
The model file names no subsystems; reactions are grouped by the subsystem or pathway that their identifiers have in BiGG, VMH, KEGG or MetaCyc, so a group may be only a fragment of its pathway.

reaction | equation | compartment | EC | gene rule | PMID
R group artificial flux (C16:1) | FADH2 [mitochondrion] + hexadec-2-enoyl-CoA [cytosol] → R group 1 Coenzyme A [cytosol] + FAD [mitochondrion] | several | - | - | -
R total flux 3 position | R group 1 Coenzyme A + r group 2 coenzyme a → 2 rtotal3coa c | cytosol | - | - | -
R group coenzyme a ligase | rtotal3coa c + h2o → r total 3 position + CoA + H+ | cytosol | - | - | -
R group to palmitate conversion | rtotal3coa c ⇌ palmitoyl-coa (n-c16:0coa) | cytosol | - | - | -
R group artificial flux | palmitoyl-coa (n-c16:0coa) → R group 1 Coenzyme A | cytosol | - | - | -
R total flux | R group 1 Coenzyme A → rtotalcoa c | cytosol | - | - | -
R group coenzyme a ligase | rtotalcoa c + h2o → rtotal c + CoA + H+ | cytosol | - | - | -
R group to palmitate conversion | rtotalcoa c ⇌ palmitoyl-coa (n-c16:0coa) | cytosol | - | - | -
R group to palmitate conversion | rtotal2coa c ⇌ palmitoyl-coa (n-c16:0coa) | cytosol | - | - | -
R group artificial flux | tetradecanoyl-coa (n-c14:0coa) [cytosol] → 0.875 R group 1 Coenzyme A [cytosol] + 0.125 CoA [mitochondrion] | several | - | - | -
R group artificial flux (C18:3, n-3) | 0.125 CoA [mitochondrion] + 2 FADH2 [mitochondrion] + H+ [mitochondrion] + (9Z,12Z,15Z-Octadecatrienoyl) coenzyme A [cytosol] + NADPH [mitochondrion] → 1.125 r group 2 coenzyme a [cytosol] + 2 FAD [mitochondrion] + NADP+ [mitochondrion] | several | - | - | -
R total flux 2 position | r group 2 coenzyme a + r4coa_cho → 2 rtotal2coa c | cytosol | - | - | -
R group coenzyme a ligase | rtotal2coa c + h2o → r total 2 position + CoA + H+ | cytosol | - | - | -
R total flux | r group 2 coenzyme a → rtotalcoa c | cytosol | - | - | -
R group artificial flux | 0.125 CoA [mitochondrion] + 2 FADH2 [mitochondrion] + H+ [mitochondrion] + gamma-linolenoyl-coa [cytosol] + NADPH [mitochondrion] → 1.125 r group 2 coenzyme a [cytosol] + 2 FAD [mitochondrion] + NADP+ [mitochondrion] | several | - | - | -
R group artificial flux | 0.125 CoA [mitochondrion] + 2 FADH2 [mitochondrion] + 2 H+ [mitochondrion] + 2 NADPH [mitochondrion] + stearidonyl coenzyme a [cytosol] → 1.125 r group 2 coenzyme a [cytosol] + 2 FAD [mitochondrion] + 2 NADP+ [mitochondrion] | several | - | - | -
R group artificial flux | 0.25 CoA [mitochondrion] + dihomo-gamma-linolenyl coenzyme a [cytosol] + 2 FADH2 [mitochondrion] + H+ [mitochondrion] + NADPH [mitochondrion] → 1.25 r group 2 coenzyme a [cytosol] + 2 FAD [mitochondrion] + NADP+ [mitochondrion] | several | - | - | -
R group artificial flux | c20:4-coa [cytosol] + 0.25 CoA [mitochondrion] + 2 FADH2 [mitochondrion] + 2 H+ [mitochondrion] + 2 NADPH [mitochondrion] → 1.25 r group 2 coenzyme a [cytosol] + 2 FAD [mitochondrion] + 2 NADP+ [mitochondrion] | several | - | - | -
R group artificial flux | arachidyl coenzyme a [cytosol] + 0.25 CoA [mitochondrion] → 1.25 r group 2 coenzyme a [cytosol] | several | - | - | -
R group artificial flux | 0.25 CoA [mitochondrion] + 3 FADH2 [mitochondrion] + 2 H+ [mitochondrion] + 2 NADPH [mitochondrion] + timnodonyl coenzyme a [cytosol] → 1.25 r group 2 coenzyme a [cytosol] + 3 FAD [mitochondrion] + 2 NADP+ [mitochondrion] | several | - | - | -
R group artificial flux | adrenyl coenzyme a [cytosol] + 0.375 CoA [mitochondrion] + 2 FADH2 [mitochondrion] + 2 H+ [mitochondrion] + 2 NADPH [mitochondrion] → 1.375 r group 2 coenzyme a [cytosol] + 2 FAD [mitochondrion] + 2 NADP+ [mitochondrion] | several | - | - | -
R group artificial flux | 0.125 CoA [mitochondrion] + FADH2 [mitochondrion] + H+ [mitochondrion] + linoleic coenzyme a [cytosol] + NADPH [mitochondrion] → 1.125 r group 2 coenzyme a [cytosol] + FAD [mitochondrion] + NADP+ [mitochondrion] | several | - | - | -
R group artificial flux | clupanodonyl coa [cytosol] + 0.375 CoA [mitochondrion] + 3 FADH2 [mitochondrion] + 2 H+ [mitochondrion] + 2 NADPH [mitochondrion] → 1.375 r group 2 coenzyme a [cytosol] + 3 FAD [mitochondrion] + 2 NADP+ [mitochondrion] | several | - | - | -
R group artificial flux | 0.375 CoA [mitochondrion] + docosa-4,7,10,13,16-pentaenoyl coenzyme a [cytosol] + 3 FADH2 [mitochondrion] + 2 H+ [mitochondrion] + 2 NADPH [mitochondrion] → 1.375 r group 2 coenzyme a [cytosol] + 3 FAD [mitochondrion] + 2 NADP+ [mitochondrion] | several | - | - | -
R group artificial flux | cervonyl coenzyme a [cytosol] + 0.375 CoA [mitochondrion] + 3 FADH2 [mitochondrion] + 3 H+ [mitochondrion] + 3 NADPH [mitochondrion] → 1.375 r group 2 coenzyme a [cytosol] + 3 FAD [mitochondrion] + 3 NADP+ [mitochondrion] | several | - | - | -
R group artificial flux | 0.125 CoA [mitochondrion] + stearoyl-coa (n-c18:0coa) [cytosol] → 1.125 r3coa_cho [cytosol] | several | - | - | -
R total flux | r3coa_cho → rtotalcoa c | cytosol | - | - | -
R group artificial flux | 0.125 CoA [mitochondrion] + FADH2 [mitochondrion] + octadecenoyl-coa (n-c18:1coa) [cytosol] → 1.125 r3coa_cho [cytosol] + FAD [mitochondrion] | several | - | - | -
R group artificial flux | 0.125 CoA [mitochondrion] + FADH2 [mitochondrion] + cis-vaccenoyl CoA [cytosol] → 1.125 r3coa_cho [cytosol] + FAD [mitochondrion] | several | - | - | -
R group artificial flux | 0.125 CoA [mitochondrion] + 2 FADH2 [mitochondrion] + 6Z,9Z-octadecadienoyl-CoA [cytosol] → 1.125 r3coa_cho [cytosol] + 2 FAD [mitochondrion] | several | - | - | -
R group artificial flux | FADH2 [mitochondrion] + hexadec-2-enoyl-CoA [cytosol] → r4coa_cho [cytosol] + FAD [mitochondrion] | several | - | - | -
R total flux | r4coa_cho → rtotalcoa c | cytosol | - | - | -
R group artificial flux | 0.125 CoA [mitochondrion] + FADH2 [mitochondrion] + octadecenoyl-coa (n-c18:1coa) [cytosol] → 1.125 r4coa_cho [cytosol] + FAD [mitochondrion] | several | - | - | -
R group artificial flux | 0.125 CoA [mitochondrion] + FADH2 [mitochondrion] + cis-vaccenoyl CoA [cytosol] → 1.125 r4coa_cho [cytosol] + FAD [mitochondrion] | several | - | - | -
R group artificial flux | 0.125 CoA [mitochondrion] + 2 FADH2 [mitochondrion] + 6Z,9Z-octadecadienoyl-CoA [cytosol] → 1.125 r4coa_cho [cytosol] + 2 FAD [mitochondrion] | several | - | - | -
R group artificial flux | 0.5 CoA [mitochondrion] + FADH2 [mitochondrion] + nervonyl coenzyme a [cytosol] → 1.5 r4coa_cho [cytosol] + FAD [mitochondrion] | several | - | - | -
R group artificial flux | 0.125 CoA [mitochondrion] + FADH2 [mitochondrion] + trans-octadec-2-enoyl-coa [cytosol] → 1.125 r4coa_cho [cytosol] + FAD [mitochondrion] | several | - | - | -
R group artificial flux | 0.5 CoA [mitochondrion] + Lignoceroyl coenzyme A [cytosol] → 1.5 r5coa_cho [cytosol] | several | - | - | -
R total flux | r5coa_cho → rtotalcoa c | cytosol | - | - | -
R group artificial flux | 0.625 CoA [mitochondrion] + hexacosanoyl coa n c260coa c47h82n7o17p3s [cytosol] → 1.625 r5coa_cho [cytosol] | several | - | - | -
R group artificial flux | 0.25 CoA [mitochondrion] + eicosatetranoyl coenzyme a [cytosol] + 2 FADH2 [mitochondrion] + 2 H+ [mitochondrion] + 2 NADPH [mitochondrion] → 1.25 r5coa_cho [cytosol] + 2 FAD [mitochondrion] + 2 NADP+ [mitochondrion] | several | - | - | -
R group artificial flux | 0.5 CoA [mitochondrion] + 3 FADH2 [mitochondrion] + 2 H+ [mitochondrion] + 2 NADPH [mitochondrion] + tetracosapentaenoyl coenzyme a, n-6 [cytosol] → 1.5 r5coa_cho [cytosol] + 3 FAD [mitochondrion] + 2 NADP+ [mitochondrion] | several | - | - | -
R group artificial flux | 0.5 CoA [mitochondrion] + 3 FADH2 [mitochondrion] + 2 H+ [mitochondrion] + 2 NADPH [mitochondrion] + tetracosapentaenoyl coenzyme a, n-3 [cytosol] → 1.5 r5coa_cho [cytosol] + 3 FAD [mitochondrion] + 2 NADP+ [mitochondrion] | several | - | - | -
R group artificial flux | 0.5 CoA [mitochondrion] + 2 FADH2 [mitochondrion] + 2 H+ [mitochondrion] + 2 NADPH [mitochondrion] + tetracosatetraenoyl coenzyme a [cytosol] → 1.5 r5coa_cho [cytosol] + 2 FAD [mitochondrion] + 2 NADP+ [mitochondrion] | several | - | - | -
R group artificial flux | 0.5 CoA [mitochondrion] + 3 FADH2 [mitochondrion] + 3 H+ [mitochondrion] + 3 NADPH [mitochondrion] + tetracosahexaenoyl coenzyme a [cytosol] → 1.5 r5coa_cho [cytosol] + 3 FAD [mitochondrion] + 3 NADP+ [mitochondrion] | several | - | - | -
R group artificial flux | FADH2 [mitochondrion] + trans-hexadec-2-enoyl-coa [cytosol] → r6coa_cho [cytosol] + FAD [mitochondrion] | several | - | - | -
R total flux | r6coa_cho → rtotalcoa c | cytosol | - | - | -
R group to palmitate conversion | rtotalcoa ⇌ palmitoyl-coa (n-c16:0coa) | mitochondrion | - | - | -
R group to palmitate conversion | rtotal2coa ⇌ palmitoyl-coa (n-c16:0coa) | mitochondrion | - | - | -
R group to palmitate conversion | rtotal3coa c ⇌ palmitoyl-coa (n-c16:0coa) | mitochondrion | - | - | -